Recon205_20150128 (opencobra/cobratoolbox): Fatty acid synthesis
Organism: Homo sapiens
126 reactions and 24 genes.

1. fatty acyl-CoA desaturase (n-C18:2CoA -> n-C18:3CoA), EC 1.14.19.1
   O2 + H+ + NADH + alpha-Linolenoyl-CoA -> 2 H2O + NAD+ + stearidonyl coenzyme A  (cytosol)
   Genes: FADS2
   Note: for homo sapiens, noted to actually be NADH-cyt b5, using NADH at present NJ

2. fatty-acyl-CoA elongation (n-C20:4CoA), EC 2.3.1.86
   O2 + 5 H+ + 4 NADPH + Malonyl-CoA + stearidonyl coenzyme A -> 3 H2O + 4 NADP+ + CO2 + CoA + eicosatetranoyl coenzyme A  (cytosol)
   Genes: (ELOVL4) or (ELOVL6) or (ELOVL5) or (ELOVL2)
   Evidence: PMID 11138005, 15189125
   Note: fatty acid elongation step NJ

3. fatty acyl-CoA desaturase (n-C20:4CoA -> n-C20:5CoA), EC 1.14.19.1
   O2 + H+ + NADH + eicosatetranoyl coenzyme A -> 2 H2O + NAD+ + timnodonyl coenzyme A  (cytosol)
   Genes: FADS1
   Note: for homo sapiens, noted to actually be NADH-cyt b5, using NADH at present NJ

4. fatty-acyl-CoA elongation (n-C20:5CoA), EC 2.3.1.86
   O2 + 5 H+ + 4 NADPH + Malonyl-CoA + timnodonyl coenzyme A -> 3 H2O + 4 NADP+ + CO2 + CoA + clupanodonyl CoA  (cytosol)
   Genes: (ELOVL4) or (ELOVL6) or (ELOVL5) or (ELOVL2)
   Evidence: PMID 11138005, 15189125
   Note: fatty acid elongation step NJ

5. fatty acyl-CoA desaturase (n-C18:2CoA -> n-C18:3CoA), EC 1.14.99.25
   O2 + H+ + NADH + linoleic coenzyme A -> 2 H2O + NAD+ + gamma-linolenoyl-CoA(4-)  (cytosol)
   Genes: (FADS2) or (FADS1)
   Note: for homo sapiens, noted to actually be NADH-cyt b5, using NADH at present NJ

6. fatty-acyl-CoA elongation (n-C18:3CoA), EC 2.3.1.86
   O2 + 5 H+ + 4 NADPH + Malonyl-CoA + gamma-linolenoyl-CoA(4-) -> 3 H2O + 4 NADP+ + CO2 + CoA + dihomo-gamma-linolenyl coenzyme A  (cytosol)
   Genes: (ELOVL4) or (ELOVL6) or (ELOVL5) or (ELOVL2)
   Evidence: PMID 11138005, 15189125
   Note: fatty acid elongation step NJ

7. fatty acyl-CoA desaturase (n-C20:3CoA -> n-C20:4CoA), EC 1.14.19.1
   O2 + H+ + NADH + dihomo-gamma-linolenyl coenzyme A -> 2 H2O + NAD+ + arachidonoyl-CoA(4-)  (cytosol)
   Genes: FADS1
   Note: for homo sapiens, noted to actually be NADH-cyt b5, using NADH at present NJ

8. fatty-acyl-CoA elongation (n-C20:4CoA), EC 2.3.1.86
   O2 + 5 H+ + 4 NADPH + Malonyl-CoA + arachidonoyl-CoA(4-) -> 3 H2O + 4 NADP+ + CO2 + CoA + adrenyl coenzyme A  (cytosol)
   Genes: (ELOVL4) or (ELOVL6) or (ELOVL5) or (ELOVL2)
   Evidence: PMID 11138005, 15189125
   Note: fatty acid elongation step NJ

9. fatty acyl-CoA desaturase (n-C22:4CoA -> n-C22:5CoA), EC 1.14.19.1
   H+ + NADH + O2 + adrenyl coenzyme A -> NAD+ + 2 H2O + docosa-4,7,10,13,16-pentaenoyl coenzyme A  (peroxisome)

10. fatty acyl-CoA desaturase (n-C22:5CoA -> n-C22:6CoA), EC 1.14.19.1
   H+ + NADH + O2 + clupanodonyl CoA -> NAD+ + 2 H2O + cervonyl coenzyme A  (peroxisome)

11. fatty acyl-CoA desaturase (n-C24:5CoA -> n-C24:6CoA), EC 1.14.99.25
   O2 + H+ + NADH + tetracosapentaenoyl coenzyme A, n-3 -> 2 H2O + NAD+ + tetracosahexaenoyl coenzyme A  (cytosol)
   Genes: FADS2
   Note: for homo sapiens, noted to actually be NADH-cyt b5, using NADH at present NJ

12. fatty acyl-CoA synthase (n-C8:0CoA), lumped reaction, EC 2.3.1.86
   9 H+ + 6 NADPH + Acetyl-CoA + 3 Malonyl-CoA -> 3 H2O + 6 NADP+ + 3 CO2 + 3 CoA + Octanoyl-CoA (n-C8:0CoA)  (cytosol)
   Genes: FASN
   Evidence: PMID 11756679, 15507492, 2669958

13. fatty acyl-CoA synthase (n-C10:0CoA), EC 2.3.1.86
   3 H+ + 2 NADPH + Malonyl-CoA + Octanoyl-CoA (n-C8:0CoA) -> H2O + 2 NADP+ + CO2 + CoA + Decanoyl-CoA (n-C10:0CoA)  (cytosol)
   Genes: (FASN) or (FASN and ELOVL6) and (ELOVL5) and (ELOVL2)
   Evidence: PMID 11756679, 15507492, 2669958

14. fatty-acyl-CoA synthase (n-C12:0CoA), EC 2.3.1.86
   3 H+ + 2 NADPH + Malonyl-CoA + Decanoyl-CoA (n-C10:0CoA) -> H2O + 2 NADP+ + CO2 + CoA + Dodecanoyl-CoA (n-C12:0CoA)  (cytosol)
   Genes: (FASN) or (FASN and ELOVL6) and (ELOVL5) and (ELOVL2)
   Evidence: PMID 11756679, 15507492

15. fatty-acyl-CoA synthase (n-C14:0CoA), EC 2.3.1.86
   3 H+ + 2 NADPH + Malonyl-CoA + Dodecanoyl-CoA (n-C12:0CoA) -> H2O + 2 NADP+ + CO2 + CoA + Tetradecanoyl-CoA (n-C14:0CoA)  (cytosol)
   Genes: (FASN) or (FASN and ELOVL6) and (ELOVL5) and (ELOVL2)
   Evidence: PMID 11756679, 15507492, 2669958

16. fatty-acyl-CoA synthase (n-C16:0CoA), EC 2.3.1.86
   3 H+ + 2 NADPH + Malonyl-CoA + Tetradecanoyl-CoA (n-C14:0CoA) -> H2O + 2 NADP+ + CO2 + CoA + Palmitoyl-CoA (n-C16:0CoA)  (cytosol)
   Genes: (FASN) or (FASN and ELOVL6) and (ELOVL5) and (ELOVL2)
   Evidence: PMID 11756679, 15507492, 2669958

17. palmitoyl-CoA desaturase (n-C16:0CoA -> n-C16:1CoA), EC 1.14.19.1
   O2 + H+ + NADH + Palmitoyl-CoA (n-C16:0CoA) -> 2 H2O + NAD+ + Hexadecenoyl-CoA (n-C16:1CoA)  (cytosol)
   Genes: SCD
   Evidence: PMID 14967823
   Note: for homo sapiens, noted to actually be NADH-cyt b5, using NADH at present NJ

18. RE3241
   H+ + Malonyl-CoA + Hexadecenoyl-CoA (n-C16:1CoA) -> CO2 + CoA + 3-oxo-cis-9-octadecenoyl-CoA  (cytosol)
   Genes: (ELOVL4) or (ELOVL6) or (ELOVL5) or (ELOVL2)
   Evidence: PMID 10970790

19. RE3242
   H+ + NADPH + 3-oxo-cis-9-octadecenoyl-CoA <-> NADP+ + 3(S)-hydroxy-cis-9-octadecenoyl-CoA  (cytosol)
   Evidence: PMID 10970790

20. RE3243
   3(S)-hydroxy-cis-9-octadecenoyl-CoA <-> H2O + trans,cis-2,9-octadecadienoyl-CoA  (cytosol)
   Evidence: PMID 10970790, 11567032, 2114179

21. RE3244
   H+ + NADPH + trans,cis-2,9-octadecadienoyl-CoA <-> NADP+ + Octadecenoyl-CoA (n-C18:1CoA)  (cytosol)
   Evidence: PMID 10970790
   Note: IT - fixed proton

22. fatty acyl-CoA desaturase (n-C18:1CoA -> n-C18:2CoA), EC 1.14.99.25
   O2 + H+ + NADH + Octadecenoyl-CoA (n-C18:1CoA) -> 2 H2O + NAD+ + linoelaidyl coenzyme A  (cytosol)
   Genes: FADS2
   Note: for homo sapiens, noted to actually be NADH-cyt b5, using NADH at present NJ

23. RE3224
   H+ + Malonyl-CoA + Octadecenoyl-CoA (n-C18:1CoA) -> CO2 + CoA + 3-oxo-11-cis-eicosenoyl-CoA  (cytosol)
   Genes: (ELOVL4) or (ELOVL6) or (ELOVL5) or (ELOVL2)
   Evidence: PMID 10970790

24. RE3227
   H+ + NADPH + 3-oxo-11-cis-eicosenoyl-CoA <-> NADP+ + 3(S)-hydroxy-11-cis-eicosenoyl-CoA  (cytosol)
   Evidence: PMID 10970790

25. RE3228
   3(S)-hydroxy-11-cis-eicosenoyl-CoA <-> H2O + trans,cis-2,11-eicosadienoyl-CoA  (cytosol)
   Evidence: PMID 10970790

26. RE3229
   H+ + NADPH + trans,cis-2,11-eicosadienoyl-CoA <-> NADP+ + 11-cis-eicosenoyl-CoA  (cytosol)
   Evidence: PMID 10970790

27. RE3225
   H+ + Malonyl-CoA + 11-cis-eicosenoyl-CoA -> CO2 + CoA + 3-oxo-13cis-docosenoyl-CoA  (cytosol)
   Genes: (ELOVL4) or (ELOVL6) or (ELOVL5) or (ELOVL2)
   Evidence: PMID 10970790

28. RE3230
   H+ + NADPH + 3-oxo-13cis-docosenoyl-CoA <-> NADP+ + 3(S)-hydroxy-13cis-docosenoyl-CoA  (cytosol)
   Evidence: PMID 10970790

29. RE3231
   3(S)-hydroxy-13cis-docosenoyl-CoA <-> H2O + trans,cis-2,13-docosadienoyl-CoA  (cytosol)
   Evidence: PMID 10970790

30. RE3232
   H+ + NADPH + trans,cis-2,13-docosadienoyl-CoA <-> NADP+ + cis-13-docosenoyl-CoA  (cytosol)
   Evidence: PMID 10970790

31. RE3226
   H+ + Malonyl-CoA + cis-13-docosenoyl-CoA -> CO2 + CoA + 3-oxo-cis-15-tetracosaenoyl-CoA  (cytosol)
   Genes: (ELOVL4) or (ELOVL6) or (ELOVL5) or (ELOVL2)
   Evidence: PMID 10970790

32. RE3234
   H+ + NADPH + 3-oxo-cis-15-tetracosaenoyl-CoA <-> NADP+ + 3(S)-hydroxy-cis-15-tetracosaenoyl-CoA  (cytosol)
   Evidence: PMID 10970790

33. RE3235
   3(S)-hydroxy-cis-15-tetracosaenoyl-CoA <-> H2O + trans,cis-2,15-tetracosadienoyl-CoA  (cytosol)
   Evidence: PMID 10970790

34. RE3236
   H+ + NADPH + trans,cis-2,15-tetracosadienoyl-CoA <-> NADP+ + nervonyl coenzyme A  (cytosol)
   Evidence: PMID 10970790

35. RE3237
   H2O + nervonyl coenzyme A <-> H+ + CoA + nervonate  (cytosol)

36. RE3239
   H2O + cis-13-docosenoyl-CoA <-> H+ + CoA + 13-docosenoate  (cytosol)

37. RE3238
   H2O + 11-cis-eicosenoyl-CoA <-> H+ + CoA + 11-cis-eicosenoate  (cytosol)

38. RE3245
   H2O + Octadecenoyl-CoA (n-C18:1CoA) <-> H+ + CoA + octadecenoate (n-C18:1)  (cytosol)
   Note: IT - fixed proton

39. fatty-acyl-CoA synthase (n-C18:0CoA), EC 2.3.1.86
   3 H+ + 2 NADPH + Malonyl-CoA + Palmitoyl-CoA (n-C16:0CoA) -> H2O + 2 NADP+ + CO2 + CoA + Stearoyl-CoA (n-C18:0CoA)  (cytosol)
   Genes: (FASN) or (FASN and ELOVL6) and (ELOVL5) and (ELOVL2)
   Evidence: PMID 11756679, 15507492, 2669958

40. stearoyl-CoA desaturase (n-C18:0CoA -> n-C18:1CoA), EC 1.14.19.1
   O2 + H+ + NADH + Stearoyl-CoA (n-C18:0CoA) -> 2 H2O + NAD+ + Octadecenoyl-CoA (n-C18:1CoA)  (cytosol)
   Genes: SCD
   Evidence: PMID 14967823
   Note: for homo sapiens, noted to actually be NADH-cyt b5, using NADH at present NJ

41. stearoyl-CoA desaturase (n-C18:0CoA -> n-C18:1CoA), EC 1.14.19.1
   O2 + H+ + NADH + Stearoyl-CoA (n-C18:0CoA) -> 2 H2O + NAD+ + 11-octadecenoylcoa  (cytosol)
   Genes: SCD
   Evidence: PMID 14967823
   Note: for homo sapiens, noted to actually be NADH-cyt b5, using NADH at present NJ

42. fatty acyl-CoA desaturase (n-C18:1CoA -> n-C18:2CoA), EC 1.14.19.1
   O2 + H+ + NADH + 11-octadecenoylcoa -> 2 H2O + NAD+ + linoelaidyl coenzyme A  (cytosol)
   Genes: FADS2
   Note: for homo sapiens, noted to actually be NADH-cyt b5, using NADH at present NJ

43. stearoyl-CoA desaturase (n-C18:0CoA -> n-C18:1CoA), EC 1.14.19.1
   O2 + H+ + NADH + Stearoyl-CoA (n-C18:0CoA) -> 2 H2O + NAD+ + trans-Octadec-2-enoyl-CoA  (cytosol)
   Genes: SCD
   Evidence: PMID 14967823
   Note: for homo sapiens, noted to actually be NADH-cyt b5, using NADH at present NJ

44. fatty acyl-CoA desaturase (n-C18:1CoA -> n-C18:2CoA), EC 1.14.99.25
   O2 + H+ + NADH + trans-Octadec-2-enoyl-CoA -> 2 H2O + NAD+ + linoelaidyl coenzyme A  (cytosol)
   Genes: FADS2
   Note: for homo sapiens, noted to actually be NADH-cyt b5, using NADH at present NJ

45. RE0583
   H+ + NADPH + trans-Octadec-2-enoyl-CoA <-> NADP+ + Stearoyl-CoA (n-C18:0CoA)  (cytosol)
   Evidence: PMID 10479480

46. RE0344, EC 3.1.2.2
   H2O + Stearoyl-CoA (n-C18:0CoA) <-> H+ + CoA + octadecanoate (n-C18:0)  (cytosol)
   Genes: (ACOT6) or (ACOT1) or (BAAT)
   Evidence: PMID 10092594, 10578051, 16103133, 16940157, 9153233

47. RE0565, EC 2.3.1.199
   H+ + Malonyl-CoA + Stearoyl-CoA (n-C18:0CoA) -> CO2 + CoA + 3-oxoeicosanoyl-CoA  (cytosol)
   Genes: (ELOVL4) or (ELOVL6) or (ELOVL5) or (ELOVL2)
   Evidence: PMID 10479480

48. RE0566
   H+ + NADPH + 3-oxoeicosanoyl-CoA <-> NADP+ + 3-hydroxyeicosanoyl-CoA  (cytosol)
   Evidence: PMID 10479480

49. RE0567
   3-hydroxyeicosanoyl-CoA <-> H2O + trans-eicos-2-enoyl-CoA  (cytosol)
   Evidence: PMID 10479480

50. RE0568
   H+ + NADPH + trans-eicos-2-enoyl-CoA <-> NADP+ + arachidyl coenzyme A  (cytosol)
   Genes: RPL14
   Evidence: PMID 10479480

51. RE0569
   H+ + Malonyl-CoA + arachidyl coenzyme A -> CO2 + CoA + 3-oxodocosanoyl-CoA  (cytosol)
   Genes: (ELOVL4) or (ELOVL6) or (ELOVL5) or (ELOVL2)
   Evidence: PMID 10479480

52. RE0570, EC 1.1.1.330
   H+ + NADPH + 3-oxodocosanoyl-CoA <-> NADP+ + 3-hydroxydocosanoyl-CoA  (cytosol)
   Evidence: PMID 10479480

53. RE0571, EC 4.2.1.134
   3-hydroxydocosanoyl-CoA <-> H2O + trans-docos-2-enoyl-CoA  (cytosol)
   Evidence: PMID 10479480

54. RE0577, EC 3.1.2.2
   H2O + arachidyl coenzyme A <-> H+ + CoA + arachidate  (cytosol)
   Genes: (ACOT6) or (ACOT1) or (BAAT)
   Evidence: PMID 10092594, 10578051, 16103133, 16940157, 9153233

55. b-ketoacyl synthetase (palmitate, n-C16:0), EC 2.3.1.85
   20 H+ + 14 NADPH + Acetyl-CoA + 7 Malonyl-CoA -> 6 H2O + 14 NADP+ + 7 CO2 + 8 CoA + Hexadecanoate (n-C16:0)  (cytosol)
   Genes: (FASN) or (FASN and ELOVL6) and (ELOVL5) and (ELOVL2)
   Evidence: PMID 11756679, 15507492, 2669958

56. Acyl-[acyl-carrier-protein]:malonyl-[acyl-carrier-protein] C-acyltransferase (decarboxylating) Fatty acid biosynthesis EC:2.3.1.85
   H+ + Acetyl-ACP + Malonyl-[acyl-carrier protein] -> CO2 + acyl carrier protein + Acetoacetyl-ACP  (cytosol)
   Genes: FASN
   Evidence: PMID 11750882, 4452359, 6137188, 7567999, 7834997, 8962082 Closed in the default model.

57. (3R)-3-Hydroxybutanoyl-[acyl-carrier-protein] hydro-lyase Fatty acid biosynthesis EC:2.3.1.85
   (R)-3-Hydroxybutanoyl-ACP -> H2O + But-2-enoyl-ACP  (cytosol)
   Genes: FASN
   Evidence: PMID 6137188, 8962082 Closed in the default model.

58. Butyryl-[acyl-carrier protein]:malonyl-CoA C-acyltransferase(decarboxylating, oxoacyl- and enoyl-reducing and thioester-hydrolysing) Fatty acid biosynthesis EC:2.1.3.85
   NADP+ + Butyryl-ACP -> H+ + NADPH + But-2-enoyl-ACP  (cytosol)
   Genes: FASN Closed in the default model.

59. (3R)-3-Hydroxybutanoyl-[acyl-carrier protein]:NADP+ oxidoreductase Fatty acid biosynthesis EC:2.3.1.85
   NADP+ + (R)-3-Hydroxybutanoyl-ACP -> H+ + NADPH + Acetoacetyl-ACP  (cytosol)
   Genes: FASN
   Evidence: PMID 11750882, 4452359, 6137188, 7567999, 7834997, 8962082 Closed in the default model.

60. (3R)-3-Hydroxydecanoyl-[acyl-carrier-protein]:NADP+ oxidoreductase Fatty acid biosynthesis EC:2.3.1.85
   NADP+ + (R)-3-Hydroxydecanoyl-ACP -> H+ + NADPH + 3-Oxodecanoyl-ACP  (cytosol)
   Genes: FASN
   Evidence: PMID 11750882, 4452359, 6137188, 7567999, 7834997, 8962082 Closed in the default model.

61. (3R)-3-Hydroxybutanoyl-[acyl-carrier-protein] hydro-lyase Fatty acid biosynthesis EC:2.3.1.85
   (R)-3-Hydroxydecanoyl-ACP -> H2O + (2E)-Decenoyl-ACP  (cytosol)
   Genes: FASN
   Evidence: PMID 7567999 Closed in the default model.

62. (3R)-3-Hydroxyoctanoyl-[acyl-carrier-protein]:NADP+ oxidoreductase Fatty acid biosynthesis EC:2.3.1.85
   NADP+ + (R)-3-Hydroxyoctanoyl-ACP -> H+ + NADPH + 3-Oxooctanoyl-ACP  (cytosol)
   Genes: FASN
   Evidence: PMID 11750882, 4452359, 6137188, 7567999, 7834997, 8962082 Closed in the default model.

63. (3R)-3-Hydroxybutanoyl-[acyl-carrier-protein] hydro-lyase; (3R)-3-Hydroxyoctanoyl-[acyl-carrier-protein] hydro-lyase Fatty acid biosynthesis EC:2.3.1.85
   (R)-3-Hydroxyoctanoyl-ACP -> H2O + (2E)-Octenoyl-ACP  (cytosol)
   Genes: FASN
   Evidence: PMID 7567999 Closed in the default model.

64. (3R)-3-Hydroxypalmitoyl-[acyl-carrier-protein]:NADP+ oxidoreductase Fatty acid biosynthesis EC:2.3.1.85
   NADP+ + (R)-3-Hydroxypalmitoyl-ACP -> H+ + NADPH + 3-Oxohexadecanoyl-ACP  (cytosol)
   Genes: FASN
   Evidence: PMID 11750882, 4452359, 6137188, 7567999, 7834997, 8962082 Closed in the default model.

65. (3R)-3-Hydroxypalmitoyl-[acyl-carrier-protein] hydro-lyase Fatty acid biosynthesis EC:2.3.1.85
   (R)-3-Hydroxypalmitoyl-ACP -> H2O + (2E)-Hexadecenoyl-ACP  (cytosol)
   Genes: FASN
   Evidence: PMID 7567999 Closed in the default model.

66. (3R)-3-Hydroxytetradecanoyl-[acyl-carrier-protein]:NADP+ oxidoreductase Fatty acid biosynthesis EC:2.3.1.85
   NADP+ + 10fthf5glu -> NADPH + 3-Oxotetradecanoyl-ACP  (cytosol)
   Genes: FASN
   Evidence: PMID 11750882, 4452359, 6137188, 7567999, 7834997, 8962082 Closed in the default model.

67. (3R)-3-Hydroxypalmitoyl-[acyl-carrier-protein] hydro-lyase Fatty acid biosynthesis EC:2.3.1.85
   10fthf5glu -> H2O + (2E)-Tetradecenoyl-ACP  (cytosol)
   Genes: FASN
   Evidence: PMID 7567999 Closed in the default model.

68. Dodecanoyl-[acyl-carrier protein]: malonyl-CoA C-acyltransferase(decarboxylating, oxoacyl- and enoyl-reducing and thioester-hydrolysing) Fatty acid biosynthesis EC:2.3.1.85
   NADP+ + Dodecanoyl-ACP (n-C12:0ACP) -> H+ + NADPH + (2E)-Dodecenoyl-ACP  (cytosol)
   Genes: FASN
   Evidence: PMID 7567999 Closed in the default model.

69. dodecanoyl-[acyl-carrier-protein]:malonyl-[acyl-carrier-protein] C-acyltransferase (decarboxylating) Fatty acid biosynthesis EC:2.3.1.85
   H+ + Dodecanoyl-ACP (n-C12:0ACP) + Malonyl-[acyl-carrier protein] -> CO2 + acyl carrier protein + 3-Oxotetradecanoyl-ACP  (cytosol)
   Genes: FASN
   Evidence: PMID 11750882, 4452359, 6137188, 7567999, 7834997, 8962082 Closed in the default model.

70. butyryl-[acyl-carrier protein]:malonyl-[acyl-carrier-protein] C-acyltransferase (decarboxylating) Fatty acid biosynthesis EC:2.3.1.85
   H+ + Malonyl-[acyl-carrier protein] + Butyryl-ACP -> CO2 + acyl carrier protein + 3-Oxohexanoyl-ACP  (cytosol)
   Genes: FASN
   Evidence: PMID 11750882, 4452359, 6137188, 7567999, 7834997, 8962082 Closed in the default model.

71. (3R)-3-Hydroxyhexanoyl-[acyl-carrier-protein]:NADP+ oxidoreductase Fatty acid biosynthesis EC:2.3.1.85
   NADP+ + D-3-Hydroxyhexanoyl-ACP -> H+ + NADPH + 3-Oxohexanoyl-ACP  (cytosol)
   Genes: FASN
   Evidence: PMID 11750882, 4452359, 6137188, 7567999, 7834997, 8962082 Closed in the default model.

72. (3R)-3-Hydroxybutanoyl-[acyl-carrier-protein] hydro-lyase Fatty acid biosynthesis EC:2.3.1.85
   D-3-Hydroxyhexanoyl-ACP -> H2O + (2E)-Hexenoyl-ACP  (cytosol)
   Genes: FASN
   Evidence: PMID 7567999 Closed in the default model.

73. Hexanoyl-[acyl-carrier protein]:oxoacyl- and enoyl-reducing and thioester-hydrolysing) Fatty acid biosynthesis EC:2.3.1.85
   NADP+ + Hexanoyl-ACP -> H+ + NADPH + (2E)-Hexenoyl-ACP  (cytosol)
   Genes: FASN
   Evidence: PMID 7567999 Closed in the default model.

74. hexanoyl-[acyl-carrier protein]:malonyl-[acyl-carrier-protein] C-acyltransferase (decarboxylating) Fatty acid biosynthesis EC:2.3.1.85
   H+ + Malonyl-[acyl-carrier protein] + Hexanoyl-ACP -> CO2 + acyl carrier protein + 3-Oxooctanoyl-ACP  (cytosol)
   Genes: FASN
   Evidence: PMID 11750882, 4452359, 6137188, 7567999, 7834997, 8962082 Closed in the default model.

75. Octanoyl-[acyl-carrier protein]:malonyl-CoA C-acyltransferase(decarboxylating, oxoacyl- and enoyl-reducing and thioester-hydrolysing) Fatty acid biosynthesis EC:2.3.1.85
   NADP+ + Octanoyl-ACP -> H+ + NADPH + (2E)-Octenoyl-ACP  (cytosol)
   Genes: FASN
   Evidence: PMID 7567999 Closed in the default model.

76. Octanoyl-[acyl-carrier protein]:malonyl-[acyl-carrier-protein] C-acyltransferase (decarboxylating) Fatty acid biosynthesis EC:2.3.1.85
   H+ + Malonyl-[acyl-carrier protein] + Octanoyl-ACP -> CO2 + acyl carrier protein + 3-Oxodecanoyl-ACP  (cytosol)
   Genes: FASN
   Evidence: PMID 11750882, 4452359, 6137188, 7567999, 7834997, 8962082 Closed in the default model.

77. Decanoyl-[acyl-carrier protein]:malonyl-CoA C-acyltransferase(decarboxylating, oxoacyl- and enoyl-reducing and thioester-hydrolysing) Fatty acid biosynthesis EC:2.3.1.85
   NADP+ + Decanoyl-ACP -> H+ + NADPH + (2E)-Decenoyl-ACP  (cytosol)
   Genes: FASN
   Evidence: PMID 7567999 Closed in the default model.

78. Decanoyl-[acyl-carrier protein]:malonyl-[acyl-carrier-protein] C-acyltransferase (decarboxylating) Fatty acid biosynthesis EC:2.3.1.85
   H+ + Malonyl-[acyl-carrier protein] + Decanoyl-ACP -> CO2 + acyl carrier protein + 3-Oxododecanoyl-ACP  (cytosol)
   Genes: FASN
   Evidence: PMID 11750882, 4452359, 6137188, 7567999, 7834997, 8962082 Closed in the default model.

79. (3R)-3-Hydroxydodecanoyl-[acyl-carrier-protein]:NADP+ oxidoreductase Fatty acid biosynthesis EC:2.3.1.85
   NADP+ + D-3-Hydroxydodecanoyl-ACP -> H+ + NADPH + 3-Oxododecanoyl-ACP  (cytosol)
   Genes: FASN
   Evidence: PMID 11750882, 4452359, 6137188, 7567999, 7834997, 8962082 Closed in the default model.

80. (3R)-3-Hydroxybutanoyl-[acyl-carrier-protein] hydro-lyase Fatty acid biosynthesis EC:2.3.1.85
   D-3-Hydroxydodecanoyl-ACP -> H2O + (2E)-Dodecenoyl-ACP  (cytosol)
   Genes: FASN
   Evidence: PMID 7567999 Closed in the default model.

81. Tetradecanoyl-[acyl-carrier protein]:malonyl-CoA C-acyltransferase(decarboxylating, oxoacyl- and enoyl-reducing and thioester-hydrolysing) Fatty acid biosynthesis EC:2.3.1.85
   NADP+ + Myristoyl-ACP (n-C14:0ACP) -> H+ + NADPH + (2E)-Tetradecenoyl-ACP  (cytosol)
   Genes: FASN
   Evidence: PMID 7567999 Closed in the default model.

82. Tetradecanoyl-[acyl-carrier protein]:malonyl-[acyl-carrier-protein] C-acyltransferase (decarboxylating) Fatty acid biosynthesis EC:2.3.1.85
   H+ + Myristoyl-ACP (n-C14:0ACP) + Malonyl-[acyl-carrier protein] -> CO2 + acyl carrier protein + 3-Oxohexadecanoyl-ACP  (cytosol)
   Genes: FASN
   Evidence: PMID 11750882, 4452359, 6137188, 7567999, 7834997, 8962082 Closed in the default model.

83. Hexadecanoyl-[acyl-carrier protein:malonyl-CoA C-acyltransferase(decarboxylating, oxoacyl- and enoyl-reducing and thioester-hydrolysing) Fatty acid biosynthesis EC:2.3.1.85
   NADP+ + Palmitoyl-ACP (n-C16:0ACP) -> H+ + NADPH + (2E)-Hexadecenoyl-ACP  (cytosol)
   Genes: FASN
   Evidence: PMID 7567999 Closed in the default model.

84. 3-oxoacyl-ACP synthase, mitochondrial  Polyunsaturated fatty acid biosynthesis EC:2.3.1.85
   H+ + Palmitoyl-ACP (n-C16:0ACP) + Malonyl-[acyl-carrier protein] -> CO2 + acyl carrier protein + 3-Oxostearoyl-ACP  (cytosol)
   Genes: OXSM
   Evidence: PMID 11750882, 4452359, 6137188, 7567999, 7834997, 8962082 Closed in the default model.

85. fatty acid synthase  Polyunsaturated fatty acid biosynthesis EC:2.3.1.85
   H+ + NADPH + 3-Oxostearoyl-ACP -> NADP+ + 3-Hydroxystearoyl-ACP  (cytosol)
   Genes: FASN
   Evidence: PMID 11750882, 4452359, 6137188, 7567999, 7834997, 8962082 Closed in the default model.

86. fatty acid synthase  Polyunsaturated fatty acid biosynthesis EC:2.3.1.85
   3-Hydroxystearoyl-ACP -> H2O + (2E)-Octadecenoyl-ACP  (cytosol)
   Genes: FASN
   Evidence: PMID 7567999 Closed in the default model.

87. fatty acid synthase  Polyunsaturated fatty acid biosynthesis EC:2.3.1.85
   H+ + NADPH + (2E)-Octadecenoyl-ACP -> NADP+ + Stearoyl-ACP  (cytosol)
   Genes: FASN
   Evidence: PMID 7567999 Closed in the default model.

88. oleoyl-ACP hydrolase  EC:2.3.1.85
   H2O + Stearoyl-ACP -> acyl carrier protein + stearidonic acid C18:4, n-3  (cytosol)
   Genes: OLAH
   Evidence: PMID 7567999 Closed in the default model.

89. RE0344, EC 3.1.2.2
   H2O + Stearoyl-CoA (n-C18:0CoA) <-> H+ + CoA + octadecanoate (n-C18:0)  (mitochondrion)
   Genes: (ACOT2) or (ACOT7)
   Evidence: PMID 10092594, 10578051, 16103133, 16940157, 9153233

90. RE0344, EC 3.1.2.2
   H2O + Stearoyl-CoA (n-C18:0CoA) <-> H+ + CoA + octadecanoate (n-C18:0)  (peroxisome)
   Genes: (ACOT8) or (ACOT4) or (BAAT)
   Evidence: PMID 10092594, 10578051, 16103133, 16940157, 9153233
   Note: IT - fixed proton

91. RE0569
   H+ + Malonyl-CoA + arachidyl coenzyme A -> CO2 + CoA + 3-oxodocosanoyl-CoA  (extracellular space)
   Genes: LOXL2
   Evidence: PMID 10479480

92. RE0572, EC 1.3.1.93
   H+ + NADPH + trans-docos-2-enoyl-CoA <-> NADP+ + docosanoyl-CoA  (nucleus)
   Genes: CINP
   Evidence: PMID 10479480

93. RE0573, EC 2.3.1.199
   H+ + docosanoyl-CoA + Malonyl-CoA -> CoA + CO2 + 3-oxotetracosanoyl-CoA  (nucleus)
   Genes: HIRIP3
   Evidence: PMID 10479480

94. RE0574, EC 1.1.1.330
   H+ + NADPH + 3-oxotetracosanoyl-CoA <-> NADP+ + 3-hydroxytetracosanoyl-CoA  (cytosol)
   Evidence: PMID 10479480

95. RE0575
   3-hydroxytetracosanoyl-CoA <-> H2O + trans-tetracos-2-enoyl-CoA  (cytosol)
   Evidence: PMID 10479480

96. RE0576
   H+ + NADPH + trans-tetracos-2-enoyl-CoA <-> NADP+ + tetracosanoyl-CoA  (cytosol)
   Evidence: PMID 10479480

97. RE0579, EC 3.1.2.2
   H2O + tetracosanoyl-CoA <-> H+ + CoA + lignocerate  (cytosol)
   Genes: (ACOT6) or (ACOT1) or (BAAT)
   Evidence: PMID 10092594, 10578051, 16103133, 16940157, 9153233

98. RE0577, EC 3.1.2.2
   H2O + arachidyl coenzyme A <-> H+ + CoA + arachidate  (mitochondrion)
   Genes: (ACOT2) or (ACOT7)
   Evidence: PMID 10092594, 10578051, 16103133, 16940157, 9153233

99. RE0577, EC 3.1.2.2
   H2O + arachidyl coenzyme A <-> H+ + CoA + arachidate  (peroxisome)
   Genes: (ACOT8) or (ACOT4) or (BAAT)
   Evidence: PMID 10092594, 10578051, 16103133, 16940157, 9153233
   Note: IT - fixed proton

100. RE0578, EC 3.1.2.2
   H2O + docosanoylcoa <-> H+ + CoA + Behenic acid  (cytosol)
   Genes: (ACOT6) or (ACOT1) or (BAAT)
   Evidence: PMID 10092594, 10578051, 16103133, 16940157, 9153233

101. RE0578, EC 3.1.2.2
   H2O + docosanoyl-CoA <-> H+ + CoA + behenate  (mitochondrion)
   Genes: (ACOT2) or (ACOT7)
   Evidence: PMID 10092594, 10578051, 16103133, 16940157, 9153233

102. RE0578, EC 3.1.2.2
   H2O + docosanoylcoa <-> H+ + CoA + behenate  (peroxisome)
   Genes: (ACOT8) or (ACOT4) or (BAAT)
   Evidence: PMID 10092594, 10578051, 16103133, 16940157, 9153233
   Note: IT - fixed proton

103. RE0579, EC 3.1.2.2
   H2O + tetracosanoyl-CoA <-> H+ + CoA + lignocerate  (mitochondrion)
   Genes: (ACOT2) or (ACOT7)
   Evidence: PMID 10092594, 10578051, 16103133, 16940157, 9153233

104. RE0579, EC 3.1.2.2
   tetracosanoyl-CoA (n-C24:0CoA) + H2O <-> H+ + CoA + lignocerate  (peroxisome)
   Genes: (ACOT8) or (ACOT4) or (BAAT)
   Evidence: PMID 10092594, 10578051, 16103133, 16940157, 9153233
   Note: IT - fixed proton

105. RE0580, EC 2.3.1.199
   H+ + Palmitoyl-CoA (n-C16:0CoA) + Malonyl-CoA -> CoA + CO2 + 3-Oxooctadecanoyl-CoA  (lysosome)
   Genes: CTSA
   Evidence: PMID 10479480

106. RE0580, EC 2.3.1.199
   H+ + Palmitoyl-CoA (n-C16:0CoA) + Malonyl-CoA -> CO2 + CoA + 3-Oxooctadecanoyl-CoA  (endoplasmic reticulum)
   Genes: (ELOVL1) or (ELOVL6) or (ELOVL5) or (ELOVL2)
   Evidence: PMID 10479480
   Note: IT - corrected h[r]

107. RE0581, EC 1.1.1.211, 1.1.1.330
   H+ + NADPH + 3-Oxooctadecanoyl-CoA <-> NADP+ + 3-hydroxyoctadecanoyl-CoA  (endoplasmic reticulum)
   Genes: ELOVL1
   Evidence: PMID 10479480

108. RE0581, EC 1.1.1.211, 1.1.1.330
   H+ + NADPH + 3-Oxooctadecanoyl-CoA <-> NADP+ + 3-hydroxyoctadecanoyl-CoA  (cytosol)
   Evidence: PMID 10479480

109. RE0582, EC 4.2.1.134
   3-hydroxyoctadecanoyl-CoA <-> H2O + trans-Octadec-2-enoyl-CoA  (nucleus)
   Genes: HIRIP3
   Evidence: PMID 10479480

110. RE0583, EC 1.3.1, 1.3.1.38, 1.3.1.93
   H+ + NADPH + trans-Octadec-2-enoyl-CoA <-> NADP+ + Stearoyl-CoA (n-C18:0CoA)  (nucleus)
   Genes: ANAPC11
   Evidence: PMID 10479480

111. RE3241
   H+ + Malonyl-CoA + palmitoleyl-CoA(4-) -> CO2 + CoA + 3-oxo-cis-9-octadecenoyl-CoA  (endoplasmic reticulum)
   Genes: (ELOVL1) or (ELOVL6) or (ELOVL5) or (ELOVL2)
   Evidence: PMID 10970790

112. RE3242
   H+ + NADPH + 3-oxo-cis-9-octadecenoyl-CoA <-> NADP+ + 3(S)-hydroxy-cis-9-octadecenoyl-CoA  (endoplasmic reticulum)
   Genes: ELOVL1
   Evidence: PMID 10970790

113. RE3243
   3(S)-hydroxy-cis-9-octadecenoyl-CoA <-> H2O + trans,cis-2,9-octadecadienoyl-CoA  (endoplasmic reticulum)
   Genes: ELOVL1
   Evidence: PMID 10970790, 11567032, 2114179

114. RE3244
   H+ + NADPH + trans,cis-2,9-octadecadienoyl-CoA <-> NADP+ + Octadecenoyl-CoA (n-C18:1CoA)  (endoplasmic reticulum)
   Genes: ELOVL1
   Evidence: PMID 10970790

115. RE3224
   H+ + Malonyl-CoA + Octadecenoyl-CoA (n-C18:1CoA) -> CO2 + CoA + 3-oxo-11-cis-eicosenoyl-CoA  (endoplasmic reticulum)
   Genes: (ELOVL1) or (ELOVL6) or (ELOVL5) or (ELOVL2)
   Evidence: PMID 10970790

116. RE3227
   H+ + NADPH + 3-oxo-11-cis-eicosenoyl-CoA <-> NADP+ + 3(S)-hydroxy-11-cis-eicosenoyl-CoA  (endoplasmic reticulum)
   Genes: ELOVL1
   Evidence: PMID 10970790

117. RE3228
   3(S)-hydroxy-11-cis-eicosenoyl-CoA <-> H2O + trans,cis-2,11-eicosadienoyl-CoA  (endoplasmic reticulum)
   Genes: ELOVL1
   Evidence: PMID 10970790

118. RE3229
   H+ + NADPH + trans,cis-2,11-eicosadienoyl-CoA <-> NADP+ + 11-cis-eicosenoyl-CoA  (endoplasmic reticulum)
   Genes: ELOVL1
   Evidence: PMID 10970790

119. RE3225
   H+ + Malonyl-CoA + 11-cis-eicosenoyl-CoA -> CO2 + CoA + 3-oxo-13cis-docosenoyl-CoA  (endoplasmic reticulum)
   Genes: (ELOVL1) or (ELOVL6) or (ELOVL5) or (ELOVL2)
   Evidence: PMID 10970790

120. RE3230
   H+ + NADPH + 3-oxo-13cis-docosenoyl-CoA <-> NADP+ + 3(S)-hydroxy-13cis-docosenoyl-CoA  (endoplasmic reticulum)
   Genes: ELOVL1
   Evidence: PMID 10970790

121. RE3231
   3(S)-hydroxy-13cis-docosenoyl-CoA <-> H2O + trans,cis-2,13-docosadienoyl-CoA  (endoplasmic reticulum)
   Genes: ELOVL1
   Evidence: PMID 10970790

122. RE3232
   H+ + NADPH + trans,cis-2,13-docosadienoyl-CoA <-> NADP+ + cis-13-docosenoyl-CoA  (endoplasmic reticulum)
   Genes: ELOVL1
   Evidence: PMID 10970790

123. RE3226
   H+ + Malonyl-CoA + cis-13-docosenoyl-CoA -> CO2 + CoA + 3-oxo-cis-15-tetracosaenoyl-CoA  (endoplasmic reticulum)
   Genes: (ELOVL1) or (ELOVL6) or (ELOVL5) or (ELOVL2)
   Evidence: PMID 10970790

124. RE3234
   H+ + NADPH + 3-oxo-cis-15-tetracosaenoyl-CoA <-> NADP+ + 3(S)-hydroxy-cis-15-tetracosaenoyl-CoA  (endoplasmic reticulum)
   Genes: ELOVL1
   Evidence: PMID 10970790

125. RE3235
   3(S)-hydroxy-cis-15-tetracosaenoyl-CoA <-> H2O + trans,cis-2,15-tetracosadienoyl-CoA  (endoplasmic reticulum)
   Genes: ELOVL1
   Evidence: PMID 10970790

126. RE3236
   H+ + NADPH + trans,cis-2,15-tetracosadienoyl-CoA <-> NADP+ + cis-15-tetracosenoyl-CoA  (endoplasmic reticulum)
   Genes: ELOVL1
   Evidence: PMID 10970790